Glycerolipid metabolism in Francisella tularensis subsp. holarctica
Subsystem of 119857.297 (emmamglass/PATHGENN), a genome-scale metabolic model of Francisella tularensis subsp. holarctica. It holds 5 reactions and 4 genes.
The model file names no subsystems; reactions are grouped by the subsystem or pathway that their identifiers have in BiGG, VMH, KEGG or MetaCyc, so a group may be only a fragment of its pathway.
Gene identifiers with a prefix, such as ftu:FTT_0552, appear to be sequence matches in KEGG and can belong to other species.

1. D-Glyceraldehyde:Nad+ Oxidoreductase (rxn32139_c), EC 1.2.1.3
   D-Glyceraldehyde + H2O + NAD -> Glycerate + NADH + 2 H+  (cytosol)
   Genes: ftu:FTT_0552

2. 1,2-Diacyl-sn-glycerol 3-phosphate phosphohydrolase (rxn06138_c), EC 3.1.3.4, 3.1.3.81
   H2O + 1,2-diacyl-sn-glycerol 3-phosphate <-> 1,2-Diacyl-sn-glycerol + Phosphate  (cytosol)
   Genes: ftl:FTL_1728

3. Diacylglycerol Acylhydrolase (rxn15536_c), EC 3.1.1.3, 3.1.1.79
   H2O + 1,2-Diacyl-sn-glycerol <-> Glyceride + Carboxylic acid + H+  (cytosol)
   Genes: metg:HT051_13910

4. Triacylglycerol acylhydrolase (rxn15315_c), EC 3.1.1.3
   Triglyceride + H2O <-> 1,2-Diacyl-sn-glycerol + H+ + Fatty acid  (cytosol)
   Genes: metg:HT051_13910

5. ATP:glycerol 3-phosphotransferase (rxn00615_c), EC 2.7.1.30
   ATP + Glycerol <-> ADP + H+ + Glycerol-3-phosphate  (cytosol)
   Genes: ftl:FTL_1644

Genes: ftu:FTT_0552, ftl:FTL_1728, metg:HT051_13910, ftl:FTL_1644